AGORA2 Delftia acidovorans SPH 1: Vitamin B6 metabolism
Organism: Delftia acidovorans SPH 1
13 reactions and 15 genes.

- 4-Phospho-D-erythronate + NAD+ ⇌ H+ + NADH + 2-Oxo-3-hydroxy-4-phosphobutanoate in the cytosol. Erythronate 4-phosphate (4per) dehydrogenase (EC 1.1.1.290), encoded by 398578.5.260_4.peg or 398578.5.6037_4.peg. MetaNetX MNXR4160.
- L-glutamate + 2-Oxo-3-hydroxy-4-phosphobutanoate ⇌ 2-Oxoglutarate + O-Phospho-4-hydroxy-L-threonine in the cytosol. O-Phospho-4-hydroxy-L-threonine:2-oxoglutarate aminotransferase (EC 2.6.1.52), encoded by 398578.5.4747.peg. MetaNetX MNXR32039.
- H2O + O-Phospho-4-hydroxy-L-threonine → 4-Hydroxy-L-threonine + phosphate in the cytosol. 4-Hydroxy-L-threonine synthase (EC 4.2.3.1), encoded by g.1274.peg.4347. MetaNetX MNXR239.
- 1-deoxy-D-xylulose 5-phosphate + NAD+ + O-Phospho-4-hydroxy-L-threonine → CO2 + 2 H2O + H+ + NADH + Pyridoxine 5-phosphate + phosphate in the cytosol. Pyridoxine 5-phosphate synthase (EC 2.6.99.2), encoded by 398578.3.peg.5240.
- O2 + Pyridoxine 5-phosphate → Hydrogen peroxide + Pyridoxal 5-phosphate in the cytosol. Pyridoxine 5-Phosphate Oxidase (EC 1.4.3.5), encoded by 398578.5.3962.peg. MetaNetX MNXR4138.
- NAD+ + Pyridoxine 5-phosphate → H+ + NADH + Pyridoxal 5-phosphate in the cytosol. pyridoxine 5-phosphate oxidase (anaerboic (EC 1.4.3.5), encoded by 398578.3.peg.3928.
- NAD+ + O-Phospho-4-hydroxy-L-threonine ⇌ 2-Amino-3-oxo-4-phosphonooxybutyrate + H+ + NADH in the cytosol. NAD-dependent threonine 4-phosphate dehydrogenase (EC 1.1.1.262), encoded by 398578.5.1996_6.peg or 398578.5.5562_6.peg. MetaNetX MNXR85368.
- 2-Amino-3-oxo-4-phosphonooxybutyrate + H+ → 3-Amino-2-oxopropyl phosphate + CO2 in the cytosol. 4-hydroxythreonine-4-phosphate dehydrogenase (EC 1.1.1.262), encoded by g.1274.peg.1574 or g.1274.peg.5408. MetaNetX MNXR85587.
- 3-Amino-2-oxopropyl phosphate + 1-deoxy-D-xylulose 5-phosphate → 2 H2O + H+ + Pyridoxine 5-phosphate + phosphate in the cytosol. pyridoxine 5-phosphate synthase (EC 2.6.99.2), encoded by 398578.5.5309.peg. MetaNetX MNXR8716.
- ATP + Pyridoxamine → ADP + H+ + Pyridoxamine 5-phosphate in the cytosol. Pyridoxamine Kinase (EC 2.7.1.35), encoded by g.1274.peg.3823 or g.1274.peg.4504. Rhea 25107; KEGG R02493; MetaNetX MNXR103357.
- H2O + O2 + Pyridoxamine 5-phosphate → Hydrogen peroxide + Ammonium + Pyridoxal 5-phosphate in the cytosol. Pyridoxamine 5-Phosphate Oxidase (EC 1.4.3.5), encoded by 398578.3.peg.3928. MetaNetX MNXR84084.
- ATP + Pyridoxal → ADP + H+ + Pyridoxal 5-phosphate in the cytosol. Pyridoxal Kinase (EC 2.7.1.35), encoded by 398578.5.4361_11.peg. Rhea 10227; KEGG R00174; MetaNetX MNXR103361.
- ATP + Pyridoxine → ADP + H+ + Pyridoxine 5-phosphate in the cytosol. Pyridoxine Kinase (EC 2.7.1.35), encoded by g.1274.peg.3823 or g.1274.peg.4504. Rhea 25111; KEGG R01909; MetaNetX MNXR103362.

Genes: g.1274.peg.4347, g.1274.peg.1574, g.1274.peg.5408, 398578.5.4747.peg, 398578.5.3962.peg, 398578.3.peg.3928, 398578.3.peg.5240, 398578.5.5309.peg, 398578.5.260_4.peg, 398578.5.6037_4.peg, 398578.5.1996_6.peg, 398578.5.5562_6.peg, g.1274.peg.3823, g.1274.peg.4504, 398578.5.4361_11.peg